One subsystem of KBase model GCF_000484505.1, a genome-scale metabolic model of Clostridium autoethanogenum DSM 10061: 9 reactions and 5 genes.
The model file names no subsystems; reactions are grouped by the subsystem or pathway that their identifiers have in BiGG, VMH, KEGG or MetaCyc, so a group may be only a fragment of its pathway.

1. D-ribulose 5-phosphate formate-lyase (L-3,4-dihydroxybutan-2-one 4-phosphate-forming), EC 4.1.99.12
   D-Ribulose5-phosphate -> Formate + H+ + 3-4-dihydroxy-2-butanone4-phosphate  (cytosol)
   Genes: CAETHG_RS01435

2. 5-amino-6-(D-ribitylamino)uracil butanedionetransferase, EC 2.5.1.78
   4--1-D-Ribitylamino-5-aminouracil + 3-4-dihydroxy-2-butanone4-phosphate <-> 2 H2O + Phosphate + H+ + 6-7-Dimethyl-8--1-D-ribityllumazine  (cytosol)
   Genes: CAETHG_RS01430

3. 6,7-Dimethyl-8-(1-D-ribityl)lumazine:6,7-dimethyl-8-(1-D-ribityl)lumazine 2,3-butanediyltransferase, EC 2.5.1.9
   H+ + 2 6-7-Dimethyl-8--1-D-ribityllumazine -> Riboflavin + 4--1-D-Ribitylamino-5-aminouracil  (cytosol)
   Genes: CAETHG_RS01440

4. ATP:riboflavin 5'-phosphotransferase, EC 2.7.1.26
   ATP + Riboflavin <-> ADP + FMN + H+  (cytosol)
   Genes: CAETHG_RS16705

5. ATP:FMN adenylyltransferase, EC 2.7.7.2
   ATP + FMN -> PPi + FAD  (cytosol)
   Genes: CAETHG_RS16705

6. GTP 7,8-8,9-dihydrolase (diphosphate-forming), EC 3.5.4.25
   3 H2O + GTP -> PPi + Formate + 3 H+ + 2,5-Diamino-6-(5'-phosphoribosylamino)-4-pyrimidineone  (cytosol)
   Genes: CAETHG_RS01435

7. 2,5-Diamino-6-hydroxy-4-(5-phosphoribosylamino)-pyrimidine 2-aminohydrolase, EC 3.5.4.26
   H2O + H+ + 2,5-Diamino-6-(5'-phosphoribosylamino)-4-pyrimidineone -> NH3 + 5-Amino-6--5-phosphoribosylaminouracil  (cytosol)
   Genes: CAETHG_RS01445

8. 5-amino-6-(5-phosphoribitylamino)uracil:NADP+ 1'-oxidoreductase, EC 1.1.1.193
   NADP + 5-Amino-6--5-phosphoribitylaminouracil <-> NADPH + H+ + 5-Amino-6--5-phosphoribosylaminouracil  (cytosol)
   Genes: CAETHG_RS01445

9. pyrimidine phosphatase, EC 3.1.3.-, 3.1.3.104
   H2O + 5-Amino-6--5-phosphoribitylaminouracil -> Phosphate + 4--1-D-Ribitylamino-5-aminouracil  (cytosol)

Subsystem: Riboflavin metabolism